One subsystem of Mada85 (Talon-Jost/SynCom), a genome-scale metabolic model of an organism or community that the file does not name: 7 reactions and 6 genes.

1. alpha-D-Glucose 1-phosphate 1,6-phosphomutase, EC 5.4.2.2, 2.7.5.1
   Glucose-1-phosphate <-> D-glucose-6-phosphate  (cytosol)
   Genes: gnl_DSMZ_unitig_0_quiver_consensus_2338819_2337404 or gnl_DSMZ_unitig_0_quiver_consensus_2406976_2408379

2. D-Ribose 1,5-phosphomutase, EC 5.4.2.2, 2.7.5.1
   Ribose 1-phosphate <-> ribose-5-phosphate  (cytosol)
   Genes: gnl_DSMZ_unitig_0_quiver_consensus_2338819_2337404 or gnl_DSMZ_unitig_0_quiver_consensus_2406976_2408379

3. dTTP:alpha-D-glucose-1-phosphate thymidylyltransferase, EC 2.7.7.24
   Glucose-1-phosphate + TTP <-> PPi + dTDPglucose  (cytosol)
   Genes: gnl_DSMZ_unitig_0_quiver_consensus_808005_807157 or gnl_DSMZ_unitig_0_quiver_consensus_811970_811134

4. dTDPglucose 4,6-hydro-lyase, EC 4.2.1.46
   dTDPglucose -> H2O + dTDP-4-oxo-6-deoxy-D-glucose  (cytosol)
   Genes: gnl_DSMZ_unitig_0_quiver_consensus_809435_810361 or gnl_DSMZ_unitig_0_quiver_consensus_813535_814449

5. alpha-D-Hexose 1-phosphate 1,6-phosphomutase, EC 5.4.2.2, 2.7.5.1
   alpha-D-Hexose 1-phosphate <-> alpha-D-Hexose 6-phosphate  (cytosol)
   Genes: gnl_DSMZ_unitig_0_quiver_consensus_2338819_2337404 or gnl_DSMZ_unitig_0_quiver_consensus_2406976_2408379

6. alpha-D-glucose 1,6-phosphomutase, EC 5.4.2.2, 2.7.5.1
   Glucose-1-phosphate <-> beta-D-Glucose 6-phosphate  (cytosol)
   Genes: gnl_DSMZ_unitig_0_quiver_consensus_2338819_2337404 or gnl_DSMZ_unitig_0_quiver_consensus_2406976_2408379

7. D-Ribose 1,5-phosphomutase, EC 5.4.2.2, 2.7.5.1
   Ribose 1-phosphate <-> alpha-D-Ribose 5-phosphate  (cytosol)
   Genes: gnl_DSMZ_unitig_0_quiver_consensus_2338819_2337404 or gnl_DSMZ_unitig_0_quiver_consensus_2406976_2408379

Genes: gnl_DSMZ_unitig_0_quiver_consensus_2338819_2337404, gnl_DSMZ_unitig_0_quiver_consensus_2406976_2408379, gnl_DSMZ_unitig_0_quiver_consensus_808005_807157, gnl_DSMZ_unitig_0_quiver_consensus_811970_811134, gnl_DSMZ_unitig_0_quiver_consensus_809435_810361, gnl_DSMZ_unitig_0_quiver_consensus_813535_814449

Subsystem: dTDP-L-rhamnose biosynthesis